lactose degradation III in an organism or community that the file does not name
Subsystem of SRR22360822_bin.19 (ParkinsonLab/Chicken_microbiome), a genome-scale metabolic model of an organism or community that the file does not name. It holds 6 reactions and 1 gene.

- H2O + LACT => D-Glucose + Galactose in the cytosol. Lactose galactohydrolase (EC 3.2.1.108), encoded by k141_189803_870_2666.
- H2O + beta-Lactose => beta-D-Glucose + beta D-Galactose in the cytosol. Lactose galactohydrolase (EC 3.2.1.108), encoded by k141_189803_870_2666.
- H2O + LACT => Galactose + ALPHA-D-GLUCOSE in the cytosol. Lactose galactohydrolase (EC 3.2.1.108), encoded by k141_189803_870_2666.
- H2O + LACT => ALPHA-D-GLUCOSE + beta D-Galactose in the cytosol. Lactose galactohydrolase (EC 3.2.1.108), encoded by k141_189803_870_2666.
- H2O + LACT => beta-D-Glucose + beta D-Galactose in the cytosol. Lactase (EC 3.2.1.108), encoded by k141_189803_870_2666.
- H2O + beta-Lactose => D-Glucose + Galactose in the cytosol. Lactose galactohydrolase (EC 3.2.1.108), encoded by k141_189803_870_2666.